Cell Envelope Biosynthesis in an organism or community that the file does not name
Subsystem of Methylacidiphylum fumariolicum Pic - GEMv1.0.2 (cristalzucsd/Methylacidiphilum_fumariolicum), a genome-scale metabolic model of an organism or community that the file does not name. It holds 55 reactions and 20 genes.
The model file names no subsystems; reactions are grouped by the subsystem or pathway that their identifiers have in BiGG, VMH, KEGG or MetaCyc, so a group may be only a fragment of its pathway.

reaction | equation | compartment | EC | gene rule | PMID
TDPGDH: DTDPglucose 4,6-dehydratase | dTDP-alpha-D-glucose ⇌ dTDP-4-dehydro-6-deoxy-alpha-D-glucopyranose + H2O | cytosol | 4.2.1.46 | rfbB | -
GALUi: UTP-glucose-1-phosphate uridylyltransferase (irreversible) | alpha-D-glucopyranose 1-phosphate + H+ + UTP ⇌ UDP-alpha-D-glucose + diphosphate | cytosol | 2.7.7.64, 2.7.7.9 | - | -
MI1PP: Myo-inositol 1-phosphatase | 1D-myo-inositol 1-monophosphate + H2O ⇌ myo-inositol + phosphate | cytosol | 3.1.3.25 | KZZ20_RS05045 | -
EAR120x: Enoyl-[acyl-carrier-protein] reductase (NADH) (n-C12:0) | a (2E)-dodec-2-enoyl-[acp] + NADH + H+ ⇌ a dodecanoyl-[acp] + NAD+ | cytosol | 1.3.1.9 | KZZ20_RS07920 | -
3OAS140: 3-oxoacyl-[acyl-carrier-protein] synthase (n-C14:0) | a dodecanoyl-[acp] + a malonyl-[acp] + H+ → a soluble [acyl-carrier protein] + CO2 + a 3-oxotetradecanoyl-[acp] | cytosol | 2.3.1.179, 2.3.1.41 | fabF | -
3OAR140: 3-oxoacyl-[acyl-carrier-protein] reductase (n-C14:0) | NADPH + H+ + a 3-oxotetradecanoyl-[acp] → NADP+ + a (3R)-3-hydroxytetradecanoyl-[acp] | cytosol | 1.1.1.100 | KZZ20_RS06370 or KZZ20_RS08415 | -
3HAD140: 3-hydroxyacyl-[acyl-carrier-protein] dehydratase (n-C14:0) | a (3R)-3-hydroxytetradecanoyl-[acp] → a (2E)-tetradec-2-enoyl-[acp] + H2O | cytosol | 4.2.1.59 | KZZ20_RS04555 | -
3OAS60: 3-oxoacyl-[acyl-carrier-protein] synthase (n-C6:0) | a butanoyl-[acp] + a malonyl-[acp] + H+ ⇌ a soluble [acyl-carrier protein] + CO2 + a 3-oxohexanoyl-[acp] | cytosol | 2.3.1.179, 2.3.1.41 | fabF | -
3OAS100: 3-oxoacyl-[acyl-carrier-protein] synthase (n-C10:0) | a malonyl-[acp] + an octanoyl-[acp] + H+ ⇌ a soluble [acyl-carrier protein] + CO2 + a 3-oxodecanoyl-[acp] | cytosol | 2.3.1.179, 2.3.1.41 | fabF | -
3OAR100: 3-oxoacyl-[acyl-carrier-protein] reductase (n-C10:0) | NADPH + H+ + a 3-oxodecanoyl-[acp] ⇌ a (3R)-3-hydroxydecanoyl-[acp] + NADP+ | cytosol | 1.1.1.100 | KZZ20_RS06370 or KZZ20_RS08415 | -
3HAD100: 3-hydroxyacyl-[acyl-carrier-protein] dehydratase (n-C10:0) | a (3R)-3-hydroxydecanoyl-[acp] → a (2E)-dec-2-enoyl-[acp] + H2O | cytosol | 4.2.1.59 | KZZ20_RS04555 | -
EAR100x: Enoyl-[acyl-carrier-protein] reductase (NADH) (n-C10:0) | NADH + H+ + a (2E)-dec-2-enoyl-[acp] ⇌ a decanoyl-[acyl-carrier protein] + NAD+ | cytosol | 1.3.1.9 | KZZ20_RS07920 | -
3OAS120: 3-oxoacyl-[acyl-carrier-protein] synthase (n-C12:0) | a decanoyl-[acyl-carrier protein] + a malonyl-[acp] + H+ → a soluble [acyl-carrier protein] + CO2 + a 3-oxododecanoyl-[acp] | cytosol | 2.3.1.179, 2.3.1.41 | fabF | -
3OAR120: 3-oxoacyl-[acyl-carrier-protein] reductase (n-C12:0) | NADPH + H+ + a 3-oxododecanoyl-[acp] ⇌ NADP+ + a (3R)-3-hydroxydodecanoyl-[acp] | cytosol | 1.1.1.100 | KZZ20_RS06370 or KZZ20_RS08415 | -
3OAS180: 3-oxoacyl-[acyl-carrier-protein] synthase (n-C18:0) | a malonyl-[acp] + H+ + a palmitoyl-[acp] ⇌ a soluble [acyl-carrier protein] + CO2 + a 3-oxooctadecanoyl-[acp] | cytosol | 2.3.1.41 | fabF | -
3OAR180: 3-oxoacyl-[acyl-carrier-protein] reductase (n-C18:0) | NADPH + H+ + a 3-oxooctadecanoyl-[acp] ⇌ NADP+ + a (3R)-3-hydroxyoctadecanoyl-[acp] | cytosol | 1.1.1.100 | KZZ20_RS06370 | -
3HAD180: 3-hydroxyacyl-[acyl-carrier-protein] dehydratase (n-C18:0) | a (3R)-3-hydroxyoctadecanoyl-[acp] ⇌ a (2E)-octadec-2-enoyl-[acp] + H2O | cytosol | 4.2.1.59 | KZZ20_RS04555 | -
EAR180y: Enoyl-[acyl-carrier-protein] reductase (NADPH) (n-C18:0) | NADPH + a (2E)-octadec-2-enoyl-[acp] + H+ → NADP+ + a stearoyl-[acp] | cytosol | 1.3.1.104 | KZZ20_RS07920 | -
EAR180x: Enoyl-[acyl-carrier-protein] reductase (NADH) (n-C18:0) | NADH + a (2E)-octadec-2-enoyl-[acp] + H+ → NAD+ + a stearoyl-[acp] | cytosol | 1.3.1.9 | KZZ20_RS07920 | -
3OAS80: 3-oxoacyl-[acyl-carrier-protein] synthase (n-C8:0) | a hexanoyl-[acp] + a malonyl-[acp] + H+ ⇌ a soluble [acyl-carrier protein] + CO2 + a 3-oxooctanoyl-[acp] | cytosol | 2.3.1.179, 2.3.1.41 | fabF | -
3OAR80: 3-oxoacyl-[acyl-carrier-protein] reductase (n-C8:0) | NADPH + H+ + a 3-oxooctanoyl-[acp] ⇌ NADP+ + a (3R)-3-hydroxyoctanoyl-[acp] | cytosol | 1.1.1.100 | KZZ20_RS06370 or KZZ20_RS08415 | -
3HAD80: 3-hydroxyacyl-[acyl-carrier-protein] dehydratase (n-C8:0) | a (3R)-3-hydroxyoctanoyl-[acp] ⇌ H2O + a (2E)-oct-2-enoyl-[acp] | cytosol | 4.2.1.59 | KZZ20_RS04555 | -
EAR80y: Enoyl-[acyl-carrier-protein] reductase (NADPH) (n-C8:0) | NADPH + H+ + a (2E)-oct-2-enoyl-[acp] → NADP+ + an octanoyl-[acp] | cytosol | 1.3.1.10, 1.3.1.39 | KZZ20_RS07920 | -
EAR80x: Enoyl-[acyl-carrier-protein] reductase (NADH) (n-C8:0) | NADH + H+ + a (2E)-oct-2-enoyl-[acp] → NAD+ + an octanoyl-[acp] | cytosol | 1.3.1.9 | KZZ20_RS07920 | -
FA140ACPHi: Fatty-acyl-ACP hydrolase | a myristoyl-[acp] + H2O ⇌ a soluble [acyl-carrier protein] + tetradecanoate + H+ | cytosol | 3.1.2.14 | - | -
3OAR60: 3-oxoacyl-[acyl-carrier-protein] reductase (n-C6:0) | NADPH + H+ + a 3-oxohexanoyl-[acp] ⇌ NADP+ + a (3R)-3-hydroxyhexanoyl-[acp] | cytosol | 1.1.1.100 | KZZ20_RS06370 or KZZ20_RS08415 | -
3HAD60: 3-hydroxyacyl-[acyl-carrier-protein] dehydratase (n-C6:0) | a (3R)-3-hydroxyhexanoyl-[acp] ⇌ a (2E)-hex-2-enoyl-[acp] + H2O | cytosol | 4.2.1.59 | KZZ20_RS04555 | -
EAR60x: Enoyl-[acyl-carrier-protein] reductase (NADH) (n-C6:0) | a (2E)-hex-2-enoyl-[acp] + NADH + H+ → a hexanoyl-[acp] + NAD+ | cytosol | 1.3.1.9 | KZZ20_RS07920 | -
EAR60y: Enoyl-[acyl-carrier-protein] reductase (NADPH) (n-C6:0) | a (2E)-hex-2-enoyl-[acp] + NADPH + H+ → a hexanoyl-[acp] + NADP+ | cytosol | 1.3.1.10, 1.3.1.39 | KZZ20_RS07920 | -
3OAS160: 3-oxoacyl-[acyl-carrier-protein] synthase (n-C16:0) | a malonyl-[acp] + a myristoyl-[acp] + H+ → a soluble [acyl-carrier protein] + CO2 + a 3-oxohexadecanoyl-[acp] | cytosol | 2.3.1.179, 2.3.1.41 | fabF | -
3OAR160: 3-oxoacyl-[acyl-carrier-protein] reductase (n-C16:0) | NADPH + H+ + a 3-oxohexadecanoyl-[acp] → NADP+ + a (3R)-3-hydroxyhexadecanoyl-[acp] | cytosol | 1.1.1.100 | KZZ20_RS06370 or KZZ20_RS08415 | -
3HAD160: 3-hydroxyacyl-[acyl-carrier-protein] dehydratase (n-C16:0) | a (3R)-3-hydroxyhexadecanoyl-[acp] → H2O + a (2E)-hexadec-2-enoyl-[acp] | cytosol | 4.2.1.59 | KZZ20_RS04555 | -
EAR160x: Enoyl-[acyl-carrier-protein] reductase (NADH) (n-C16:0) | NADH + H+ + a (2E)-hexadec-2-enoyl-[acp] → NAD+ + a palmitoyl-[acp] | cytosol | 1.3.1.9 | KZZ20_RS07920 | -
FA160ACPHi: Fatty-acyl-ACP hydrolase | a palmitoyl-[acp] + H2O → a soluble [acyl-carrier protein] + palmitate + H+ | cytosol | 3.1.2.14 | - | -
GMAND: GDP-D-mannose dehydratase | GDP-alpha-D-mannose ⇌ GDP-4-dehydro-alpha-D-rhamnose + H2O | cytosol | 4.2.1.47 | KZZ20_RS05990 | -
GF6PTA: Glutamine-fructose-6-phosphate transaminase | beta-D-fructofuranose 6-phosphate + L-glutamine ⇌ D-glucosamine 6-phosphate + L-glutamate | cytosol | 2.6.1.16 | glmS | -
PGAMT: Phosphoglucosamine mutase | D-glucosamine 6-phosphate ⇌ alpha-D-glucosamine 1-phosphate | cytosol | 5.4.2.10 | glmM | -
G1PACT: Glucosamine-1-phosphate N-acetyltransferase | acetyl-CoA + alpha-D-glucosamine 1-phosphate → CoA + N-acetyl-alpha-D-glucosamine 1-phosphate + H+ | cytosol | 2.3.1.157 | - | -
UAGDP: UDP-N-acetylglucosamine diphosphorylase | N-acetyl-alpha-D-glucosamine 1-phosphate + H+ + UTP → diphosphate + UDP-N-acetyl-alpha-D-glucosamine | cytosol | 2.7.7.23 | KZZ20_RS08850 | -
UAGCVT: UDP-N-acetylglucosamine 1-carboxyvinyltransferase | phosphoenolpyruvate + UDP-N-acetyl-alpha-D-glucosamine ⇌ phosphate + UDP-N-acetyl-alpha-D-glucosamine-enolpyruvate | cytosol | 2.5.1.7 | murA | -
UAPGR: UDP-N-acetylenolpyruvoylglucosamine reductase | NADPH + H+ + UDP-N-acetyl-alpha-D-glucosamine-enolpyruvate → NADP+ + UDP-N-acetyl-alpha-D-muramate | cytosol | 1.3.1.98 | murC | -
UAMAS: UDP-N-acetylmuramoyl-L-alanine synthetase | ATP + L-alanine + UDP-N-acetyl-alpha-D-muramate ⇌ ADP + UDP-N-acetyl-alpha-D-muramoyl-L-alanine + H+ + phosphate | cytosol | 6.3.2.8 | murC | -
UAMAGS: UDP-N-acetylmuramoyl-L-alanyl-D-glutamate synthetase | ATP + UDP-N-acetyl-alpha-D-muramoyl-L-alanine + D-glutamate ⇌ ADP + H+ + phosphate + UDP-N-acetyl-alpha-D-muramoyl-L-alanyl-D-glutamate | cytosol | 6.3.2.9 | murD | -
UAGPT3: UDP-N-acetylglucosamine-N-acetylmuramyl-(pentapeptide)pyrophosphoryl-undecaprenol N-acetylglucosamine transferase | undecaprenyldiphospho-N-acetylmuramoyl-L-alanyl-gamma-D-glutamyl-meso-2,6-diaminopimeloyl-D-alanyl-D-alanine + UDP-N-acetyl-alpha-D-glucosamine ⇌ ditrans,octacis-undecaprenyldiphospho-[(N-acetyl-beta-D-glucosaminyl)-(1,4)-]-N-acetyl-alpha-D-muramoyl-L-alanyl-gamma-D-glutamyl-meso-2,6-diaminopimeloyl-D-alanyl-D-alanine + H+ + UDP | cytosol | 2.4.1.227 | KZZ20_RS03625 or murG | -
GLUR: Glutamate racemase | L-glutamate ⇌ D-glutamate | cytosol | 5.1.1.3 | - | -
EAR40y: Enoyl-[acyl-carrier-protein] reductase (NADPH) (n-C4:0) | a (2E)-but-2-enoyl-[acp] + NADPH + H+ → a butanoyl-[acp] + NADP+ | cytosol | 1.3.1.10, 1.3.1.39 | KZZ20_RS07920 | -
3OAR40: 3-oxoacyl-[acyl-carrier-protein] reductase (n-C4:0) | an acetoacetyl-[acp] + NADPH + H+ ⇌ a (3R)-3-hydroxybutanoyl-[acp] + NADP+ | cytosol | 1.1.1.100 | KZZ20_RS06370 or KZZ20_RS08415 | -
FACOAE160: Fatty-acid-CoA thioesterase (hexadecanoate) | palmitoyl-CoA + H2O → CoA + palmitate + H+ | cytosol | 3.1.2.2 | KZZ20_RS01735 | -
FACOAE181: Fatty-acid-CoA thioesterase (octadecenoate) | oleoyl-CoA + H2O ⇌ CoA + oleate + H+ | cytosol | 3.1.2.2 | KZZ20_RS01735 | -
FACOAE180: Fatty-acid-CoA thioesterase (octadecanoate) | stearoyl-CoA + H2O → CoA + H+ + stearate | cytosol | 3.1.2.2 | KZZ20_RS01735 | -
EAR40x: Enoyl-[acyl-carrier-protein] reductase (NADH) (n-C4:0) | a (2E)-but-2-enoyl-[acp] + NADH + H+ → a butanoyl-[acp] + NAD+ | cytosol | 1.3.1.9 | KZZ20_RS07920 | -
ALAALAr: D-alanine-D-alanine ligase (reversible) | ATP + 2 D-alanine → ADP + D-alanyl-D-alanine + H+ + phosphate | cytosol | 6.3.2.4 | KZZ20_RS09205 | -
UGMDDS: UDP-N-acetylmuramoyl-L-alanyl-D-glutamyl-meso-2,6-diaminopimeloyl-D-alanyl-D-alanine synthetase | ATP + D-alanyl-D-alanine + UDP-N-acetyl-alpha-D-muramoyl-L-alanyl-gamma-D-glutamyl-meso-2,6-diaminopimelate → ADP + UDP-N-acetyl-alpha-D-muramoyl-L-alanyl-gamma-D-glutamyl-meso-2,6-diaminopimeloyl-D-alanyl-D-alanine + H+ + phosphate | cytosol | 6.3.2.10 | KZZ20_RS09175 | -
FACOAL120t2pp: Fatty-acid-CoA ligase (dodecanoate transport via vectoral Co-A coupling) | ATP + CoA + laurate → AMP + lauroyl-CoA + diphosphate | cytosol | 6.2.1.3 | acs | -
FACOAE120: Fatty-acid-CoA thioesterase (dodecanoate) | lauroyl-CoA + H2O → CoA + laurate + H+ | cytosol | 3.1.2.2 | KZZ20_RS01735 | -

Genes: fabF, rfbB, glmM, murC, KZZ20_RS07920, KZZ20_RS05045, acs, KZZ20_RS04555, KZZ20_RS06370, KZZ20_RS08415, KZZ20_RS09175, KZZ20_RS05990, glmS, murA, KZZ20_RS01735, murD, KZZ20_RS08850, KZZ20_RS03625, murG, KZZ20_RS09205